Butanoate metabolism in Enterococcus faecalis B3196
Subsystem of AGORA2 Enterococcus faecalis B3196, a genome-scale metabolic model of Enterococcus faecalis B3196, version 2.01. It holds 3 reactions and 2 genes.

1. acetolactate decarboxylase (ACLDC), EC 4.1.1.5
   (S)-2-Acetolactate + H+ => (R)-Acetoin + CO2  (cytosol)
   Genes: SOY_RS09310

2. acetoin dehydrogenase complex (ACTNDH), EC 2.3.1.190
   (R)-Acetoin + CoA + NAD+ <=> Acetaldehyde + Acetyl-CoA + H+ + NADH  (cytosol)

3. Butyrate kinase, reversible (BUTKr), EC 2.7.2.7
   ATP + Butyrate <=> ADP + Butanoyl phosphate  (cytosol)
   Genes: SOY_RS11465

Genes: SOY_RS09310, SOY_RS11465